AGORA2 Brachyspira pilosicoli P43 6 78: Reactions with no subsystem
Organism: Brachyspira pilosicoli P43 6 78
16 reactions and 10 genes.

- ADP [cytosol] + 4 H+ [periplasm] + phosphate [cytosol] → ATP [cytosol] + H2O [cytosol] + 3 H+ [cytosol]. ATP synthase (four protons for one ATP), periplasmatic, no gene assigned.
- 2 H+ [cytosol] + 0.5 O2 [cytosol] + Ubiquinol-8 [cytosol] → H2O [cytosol] + 2 H+ [periplasm] + Ubiquinone-8 [cytosol]. cytochrome oxidase bd (ubiquinol-8: 2 protons), periplasmatic, no gene assigned.
- H+ + NADH + Riboflavin → NAD+ + Reduced riboflavin in the cytosol. flavin reductase (NAD) (EC 1.5.1.36, 1.5.1.41), encoded by BPP43_RS08320. MetaNetX MNXR82867.
- Reduced ferredoxin + NADP+ → Oxidized ferredoxin + H+ + NADPH in the cytosol. frdo (EC 1.18.1.2), encoded by WP_051013565.1.
- Reduced ferredoxin → Oxidized ferredoxin + Hydrogen in the cytosol. hydrogen:ferredoxin oxidoreductase (EC 1.12.7.2), no gene assigned.
- H+ + NADH + Ubiquinone-8 → NAD+ + Ubiquinol-8 in the cytosol. NADH dehydrogenase (ubiquinone-8 ) (EC 1.6.5.3), encoded by BPP43_RS01935 or BPP43_RS06660 or WP_015274490.1. MetaNetX MNXR83430.
- 4.5 H+ [cytosol] + NADH [cytosol] + Ubiquinone-8 [cytosol] → 3.5 H+ [periplasm] + NAD+ [cytosol] + Ubiquinol-8 [cytosol]. NADH dehydrogenase (ubiquinone-8 & 3.5 protons), periplasmatic, no gene assigned.
- 2-Demethylmenaquinone 8 [cytosol] + 3.8 H+ [cytosol] + NADH [cytosol] → 2-Demethylmenaquinol 8 [cytosol] + 2.8 H+ [periplasm] + NAD+ [cytosol]. NADH dehydrogenase (demethylmenaquinone-8 & 2.8 protons), periplasmatic, no gene assigned.
- 2-Demethylmenaquinone 8 + H+ + NADH → 2-Demethylmenaquinol 8 + NAD+ in the cytosol. NADH dehydrogenase (demethylmenaquinone-8 & 0 protons) (EC 1.6.5.3), encoded by BPP43_RS06660 or BPP43_RS01935 or WP_015274490.1. MetaNetX MNXR26765.
- Glycerol 3-phosphate + Chinone ⇌ Dihydroxyacetone phosphate + Hydroquinone in the cytosol. sn-glycerol 3-phosphate:quinone oxidoreductase, encoded by WP_015273925.1 or WP_014936627.1 or BPP43_RS06290 or BPP43_RS10445.
- H+ + Menaquinone 8 + NADH → Menaquinol 8 + NAD+ in the cytosol. NADH dehydrogenase (menaquinone-8 & 0 protons) (EC 1.6.5.3), encoded by BPP43_RS01935 or BPP43_RS06660 or WP_015274490.1. MetaNetX MNXR83428.
- 2 H+ [cytosol] + Menaquinol 8 [cytosol] + Nitrate [cytosol] → H2O [cytosol] + 2 H+ [periplasm] + Menaquinone 8 [cytosol] + Nitrite [cytosol]. Nitrate reductase (Menaquinol-8), periplasmatic, no gene assigned.
- 3 H+ [cytosol] + Menaquinone 8 [cytosol] + NADH [cytosol] → 2 H+ [periplasm] + Menaquinol 8 [cytosol] + NAD+ [cytosol]. NADH dehydrogenase (menaquinone-8 & 2 protons), periplasmatic, no gene assigned.
- 0.0030965 10-Formyltetrahydrofolate + 0.0030965 2-Demethylmenaquinone 8 + 0.0030965 5-Methyltetrahydrofolate + 0.0030965 acyl carrier protein + 0.025011 Peptidoglycan polymer (n subunits) + 0.0030965 Adenosylcobalamin + 0.42793 L-alanine + 0.0030965 S-Adenosyl-L-methionine + 0.2467 L-arginine + 0.20083 L-asparagine + 0.20083 L-aspartate + 40.1102 ATP + 0.0030965 calcium(2+) + 0.0030965 Chloride + 0.010648 cardiolipin (tetraoctadecanoyl, n-C18:0) + 0.010648 cardiolipin (14-methyl-hexadecanoyl, anteiso-C17) + 0.010648 cardiolipin (15-methyl-hexadecanoyl, iso-C17) + 0.0030965 CoA + 0.0030965 Co2+ + 0.025011 core oligosaccharide lipid A + 0.084104 CTP + 0.0030965 Cu2+ + 0.076147 L-cysteine + 0.023107 dATP + 0.0089416 dCTP + 0.0089416 dGTP + DNA replication + 0.02504 dTDP-L-rhamnose + 0.023107 dTTP + 0.0030965 FAD + 0.0030965 Fe2+ + 0.0030965 Fe3+ + 0.21909 L-glutamine + 0.21909 L-glutamate + 0.50987 Glycine + 0.0030965 Reduced glutathione + 0.13541 GTP + 35.5403 H2O + 0.079264 L-histidine + 0.2418 L-isoleucine + 0.0030965 potassium + 0.02504 KDO(2)-lipid IV(A) with laurate + 0.37539 L-leucine + 0.28544 L-lysine + 0.1278 L-methionine + 0.0030965 magnesium + 0.0030965 Mn2+ + 0.0030965 Menaquinone 8 + 0.0030965 NAD+ + 0.0030965 NADP+ + 0.010648 phosphatidylethanolamine (dioctadecanoyl, n-C18:0) + 0.010648 Phosphatidylethanolamine (14-methyl-hexadecanoyl, anteiso-C17) + 0.010648 Phosphatidylethanolamine (15-methyl-hexadecanoyl, iso-C17) + 0.010648 Phosphatidylglycerol (dioctadecanoyl, n-C18:0) + 0.010648 Phosphatidylglycerol (14-methyl-hexadecanoyl, anteiso-C17) + 0.010648 Phosphatidylglycerol (15-methyl-hexadecanoyl, iso-C17) + 0.15452 L-phenylalanine + 0.0030965 Protoheme + 0.18435 L-proline + Protein biosynthesis + 0.0030965 Putrescine + 0.0030965 Pyridoxal 5-phosphate + 0.0030965 Ubiquinone-8 + 0.0030965 Riboflavin + RNA transcription + 0.17946 L-serine + 0.0030965 Siroheme + 0.0030965 sulfate + 0.0030965 Spermidine + 0.0030965 5,6,7,8-Tetrahydrofolate + 0.0030965 Thiamine diphosphate + 0.21107 L-threonine + 0.047202 L-tryptophan + 0.12068 L-tyrosine + 0.025011 Undecaprenyl diphosphate + 0.090832 UTP + 0.35223 L-valine + 0.0030965 Zinc → 0.025011 Peptidoglycan polymer (n-1 subunits) + 40 ADP + 0.0030965 apoprotein + Produced biomass + 0.0030965 Cobinamide + 0.0030965 5,6-Dimethylbenzimidazole + 40 H+ + 39.9969 phosphate + 0.48462 Diphosphate in the cytosol. bio1, no gene assigned.
- 5 H+ + 3 NADH + Nitrite → 2 H2O + 3 NAD+ + Ammonium in the cytosol. nitrite Reductase (NADH) (EC 1.7.1.15), encoded by BPP43_RS01710 and unknown genes. MetaNetX MNXR83471.
- 5 H+ + 3 NADPH + Nitrite → 2 H2O + 3 NADP+ + Ammonium in the cytosol. Nitrite reductase (NADP) (EC 1.7.1.4), encoded by BPP43_RS01710. MetaNetX MNXR83472.